Pathway: Microbial metabolism in diverse environments - Tritonibacter scottomollicae (part 1 of 2)
KEGG pathway tsco01120
Organism: Tritonibacter scottomollicae (Prokaryotes > Bacteria > Alphaproteobacteria > Tritonibacter)
Projected from a reference pathway through KEGG orthologs, so not all of it need apply to this organism.
Class: Pathway map

Ethylmalonyl pathway (module M00373, complete in this genome)
Step 1: Acetyl-CoA <=> Acetoacetyl-CoA. 2 Acetyl-CoA <=> CoA + Acetoacetyl-CoA (R00238, EC 2.3.1.16, 2.3.1.9). Catalysed by acetyl-CoA C-acetyltransferase: R1T40_07450, R1T40_12865, R1T40_15315, R1T40_16775, R1T40_17120, R1T40_19800.
Step 2: Acetoacetyl-CoA <=> (R)-3-Hydroxybutanoyl-CoA. (R)-3-Hydroxybutanoyl-CoA + NADP+ <=> Acetoacetyl-CoA + NADPH + H+ (R01977, EC 1.1.1.36). Catalysed by acetoacetyl-CoA reductase: phbB (R1T40_12870).
Step 3: (R)-3-Hydroxybutanoyl-CoA <=> Crotonoyl-CoA. (R)-3-Hydroxybutanoyl-CoA <=> Crotonoyl-CoA + H2O (R03027, EC 4.2.1.55). Catalysed by 3-hydroxybutyryl-CoA dehydratase: R1T40_09480.
Step 4: Crotonoyl-CoA <=> (2S)-Ethylmalonyl-CoA. (2S)-Ethylmalonyl-CoA + NADP+ <=> Crotonoyl-CoA + CO2 + NADPH + H+ (R09291, EC 1.3.1.85). Catalysed by crotonyl-CoA carboxylase/reductase: ccrA (R1T40_12645).
Step 5: (2S)-Ethylmalonyl-CoA <=> (2R)-Ethylmalonyl-CoA (R09979, EC 5.1.99.1). Catalysed by methylmalonyl-CoA/ethylmalonyl-CoA epimerase: mce (R1T40_09265).
Step 6: (2R)-Ethylmalonyl-CoA <=> (2S)-Methylsuccinyl-CoA (R09292, EC 5.4.99.63). Catalysed by ethylmalonyl-CoA mutase: R1T40_12655.
Step 7: (2S)-Methylsuccinyl-CoA <=> 2-Methylfumaryl-CoA. (2S)-Methylsuccinyl-CoA + Electron-transferring flavoprotein <=> 2-Methylfumaryl-CoA + Reduced electron-transferring flavoprotein (R09293, EC 1.3.8.12). Catalysed by (2S)-methylsuccinyl-CoA dehydrogenase: R1T40_19110.
Step 8: 2-Methylfumaryl-CoA <=> L-erythro-3-Methylmalyl-CoA. L-erythro-3-Methylmalyl-CoA <=> 2-Methylfumaryl-CoA + H2O (R05076, EC 4.2.1.148). Catalysed by 2-methylfumaryl-CoA hydratase: R1T40_12720.
Step 9: L-erythro-3-Methylmalyl-CoA <=> Propanoyl-CoA + Glyoxylate. Propanoyl-CoA + Glyoxylate <=> L-erythro-3-Methylmalyl-CoA (R00934, EC 4.1.3.24). Catalysed by malyl-CoA/(S)-citramalyl-CoA lyase: R1T40_18500.
Step 10: Glyoxylate <=> L-Malyl-CoA. L-Malyl-CoA <=> Acetyl-CoA + Glyoxylate (R00473, EC 4.1.3.24). Catalysed by malyl-CoA/(S)-citramalyl-CoA lyase: R1T40_18500.
Step 11: L-Malyl-CoA <=> (S)-Malate. L-Malyl-CoA + H2O <=> (S)-Malate + CoA (R10612, EC 3.1.2.30). Catalysed by (3S)-malyl-CoA thioesterase: R1T40_12735.
Step 12: From the product of step 9: Propanoyl-CoA <=> (S)-Methylmalonyl-CoA. ATP + Propanoyl-CoA + HCO3- <=> ADP + Orthophosphate + (S)-Methylmalonyl-CoA (R01859, EC 6.4.1.3). Catalysed by propionyl-CoA carboxylase alpha subunit: R1T40_08015; propionyl-CoA carboxylase beta subunit: R1T40_08045.
Step 13: (S)-Methylmalonyl-CoA <=> (R)-Methylmalonyl-CoA. (R)-Methylmalonyl-CoA <=> (S)-Methylmalonyl-CoA (R02765, EC 5.1.99.1). Catalysed by methylmalonyl-CoA/ethylmalonyl-CoA epimerase: mce.
Step 14: (R)-Methylmalonyl-CoA <=> Succinyl-CoA (R00833, EC 5.4.99.2). Catalysed by methylmalonyl-CoA mutase: scpA (R1T40_07995).

Ectoine biosynthesis, aspartate => ectoine (module M00033, complete in this genome)
Step 1: L-Aspartate <=> 4-Phospho-L-aspartate. ATP + L-Aspartate <=> ADP + 4-Phospho-L-aspartate (R00480, EC 2.7.2.4). Catalysed by aspartate kinase: R1T40_08750, R1T40_09735.
Step 2: 4-Phospho-L-aspartate <=> L-Aspartate 4-semialdehyde. L-Aspartate 4-semialdehyde + Orthophosphate + NADP+ <=> 4-Phospho-L-aspartate + NADPH + H+ (R02291, EC 1.2.1.11). Catalysed by aspartate-semialdehyde dehydrogenase: R1T40_17560.
Step 3: L-Aspartate 4-semialdehyde <=> L-2,4-Diaminobutanoate. L-Glutamate + L-Aspartate 4-semialdehyde <=> 2-Oxoglutarate + L-2,4-Diaminobutanoate (R06977, EC 2.6.1.76). Catalysed by diaminobutyrate-2-oxoglutarate transaminase: ectB (R1T40_09745); L-2,4-diaminobutyrate transaminase: R1T40_11890.
Step 4: L-2,4-Diaminobutanoate <=> N(gamma)-Acetyldiaminobutyrate. L-2,4-Diaminobutanoate + Acetyl-CoA <=> N(gamma)-Acetyldiaminobutyrate + CoA (R06978, EC 2.3.1.178). Catalysed by L-2,4-diaminobutyric acid acetyltransferase: ectA (R1T40_09750).
Step 5: N(gamma)-Acetyldiaminobutyrate <=> Ectoine. N(gamma)-Acetyldiaminobutyrate <=> H2O + Ectoine (R06979, EC 4.2.1.108). Catalysed by L-ectoine synthase: R1T40_09740.

Pentose phosphate pathway, non-oxidative phase, fructose-6P => ribose-5P (module M00007, complete in this genome)
Step 1: D-Fructose 6-phosphate + D-Glyceraldehyde 3-phosphate <=> D-Erythrose 4-phosphate + D-Xylulose 5-phosphate (R01067, EC 2.2.1.1). Catalysed by transketolase: tkt (R1T40_06310).
Step 2: D-Erythrose 4-phosphate + D-Fructose 6-phosphate <=> Sedoheptulose 7-phosphate + D-Glyceraldehyde 3-phosphate. Sedoheptulose 7-phosphate + D-Glyceraldehyde 3-phosphate <=> D-Erythrose 4-phosphate + D-Fructose 6-phosphate (R08575, EC 2.2.1.2). Catalysed by transaldolase: fsa (R1T40_11375).
Step 3: Sedoheptulose 7-phosphate + D-Glyceraldehyde 3-phosphate <=> D-Ribose 5-phosphate + D-Xylulose 5-phosphate (R01641, EC 2.2.1.1). Catalysed by transketolase: tkt.
Step 4: D-Xylulose 5-phosphate <=> D-Ribulose 5-phosphate. D-Ribulose 5-phosphate <=> D-Xylulose 5-phosphate (R01529, EC 5.1.3.1). Catalysed by ribulose-phosphate 3-epimerase: rpe (R1T40_12465).
Step 5: D-Ribulose 5-phosphate <=> D-Ribose 5-phosphate. D-Ribose 5-phosphate <=> D-Ribulose 5-phosphate (R01056, EC 5.3.1.6). Catalysed by ribose 5-phosphate isomerase A: rpiA (R1T40_08880); ribose 5-phosphate isomerase B: rpiB (R1T40_11030).

Entner-Doudoroff pathway, glucose-6P => glyceraldehyde-3P + pyruvate (module M00008, complete in this genome)
Step 1: beta-D-Glucose 6-phosphate <=> D-Glucono-1,5-lactone 6-phosphate. beta-D-Glucose 6-phosphate + NADP+ <=> D-Glucono-1,5-lactone 6-phosphate + NADPH + H+ (R02736, EC 1.1.1.363, 1.1.1.49). Catalysed by glucose-6-phosphate 1-dehydrogenase: zwf (R1T40_19945).
Step 2: D-Glucono-1,5-lactone 6-phosphate <=> 6-Phospho-D-gluconate. D-Glucono-1,5-lactone 6-phosphate + H2O <=> 6-Phospho-D-gluconate (R02035, EC 3.1.1.31). Catalysed by 6-phosphogluconolactonase: pgl (R1T40_05325).
Step 3: 6-Phospho-D-gluconate <=> 2-Dehydro-3-deoxy-6-phospho-D-gluconate. 6-Phospho-D-gluconate <=> 2-Dehydro-3-deoxy-6-phospho-D-gluconate + H2O (R02036, EC 4.2.1.12). Catalysed by phosphogluconate dehydratase: edd (R1T40_19940).
Step 4: 2-Dehydro-3-deoxy-6-phospho-D-gluconate <=> D-Glyceraldehyde 3-phosphate + Pyruvate (R05605, EC 4.1.2.14). Catalysed by 2-dehydro-3-deoxyphosphogluconate aldolase / (4S)-4-hydroxy-2-oxoglutarate aldolase: eda (R1T40_19935).

CAM (Crassulacean acid metabolism), light (module M00169, complete in this genome)
Step 1: (S)-Malate <=> Pyruvate + CO2. (S)-Malate + NADP+ <=> Pyruvate + CO2 + NADPH + H+ (R00216, EC 1.1.1.40). Catalysed by malate dehydrogenase (oxaloacetate-decarboxylating)(NADP+): R1T40_07515, R1T40_16285.
Step 2: Pyruvate <=> Phosphoenolpyruvate. ATP + Pyruvate + Orthophosphate <=> AMP + Phosphoenolpyruvate + Diphosphate (R00206, EC 2.7.9.1). Catalysed by pyruvate, orthophosphate dikinase: R1T40_11005.

3-Hydroxypropionate bi-cycle (module M00376, partly present)
Step 1: Acetyl-CoA <=> Malonyl-CoA. ATP + Acetyl-CoA + HCO3- <=> ADP + Orthophosphate + Malonyl-CoA (R00742, EC 6.4.1.2). Catalysed by acetyl-CoA carboxylase, biotin carboxylase subunit: accC (R1T40_07230); acetyl-CoA carboxylase carboxyl transferase subunit alpha: R1T40_18525; acetyl-CoA carboxylase carboxyl transferase subunit beta: accD (R1T40_17455); acetyl-CoA carboxylase biotin carboxyl carrier protein: accB (R1T40_07225).
Step 2: Malonyl-CoA <=> 3-Oxopropanoate. Reaction R00740. No gene is listed for this step.
Step 3: 3-Oxopropanoate <=> 3-Hydroxypropanoate. Reaction R09289. No gene is listed for this step.
Step 4: 3-Hydroxypropanoate <=> 3-Hydroxypropionyl-CoA. Reaction R09286. No gene is listed for this step.
Step 5: 3-Hydroxypropionyl-CoA <=> Propenoyl-CoA. 3-Hydroxypropionyl-CoA <=> Propenoyl-CoA + H2O (R03045, EC 4.2.1.17). Catalysed by 3-hydroxyacyl-CoA dehydrogenase / enoyl-CoA hydratase / 3-hydroxybutyryl-CoA epimerase: R1T40_07460.
Step 6: Propenoyl-CoA <=> Propanoyl-CoA. Propanoyl-CoA + NADP+ <=> Propenoyl-CoA + NADPH + H+ (R00919, EC 1.3.1.-). Catalysed by acrylyl-CoA reductase (NADPH): acuI (R1T40_04735).
Step 7: Propanoyl-CoA <=> (S)-Methylmalonyl-CoA. Reaction R01859 (R1T40_08015, R1T40_08045), as in step 12 of module M00373.
Step 8: (S)-Methylmalonyl-CoA <=> (R)-Methylmalonyl-CoA. Reaction R02765 (mce), as in step 13 of module M00373.
Step 9: (R)-Methylmalonyl-CoA <=> Succinyl-CoA. Reaction R00833 (scpA), as in step 14 of module M00373.
Step 10: Succinyl-CoA <=> Succinate. Reaction R00406. No gene is listed for this step.
Step 11: Succinate <=> Fumarate. Quinone + Succinate <=> Hydroquinone + Fumarate (R02164, EC 1.3.5.1). Catalysed by succinate dehydrogenase flavoprotein subunit: sdhA (R1T40_12700); succinate dehydrogenase iron-sulfur subunit: R1T40_12690; succinate dehydrogenase cytochrome b subunit: sdhC (R1T40_12710); succinate dehydrogenase membrane anchor subunit: R1T40_12705.
Step 12: Fumarate <=> (S)-Malate. (S)-Malate <=> Fumarate + H2O (R01082, EC 4.2.1.2). Catalysed by fumarate hydratase, class II: fumC (R1T40_04685).
Step 13: (S)-Malate <=> L-Malyl-CoA. Reaction R00406. No gene is listed for this step.
Step 14: L-Malyl-CoA <=> Acetyl-CoA + Glyoxylate. Reaction R00473 (R1T40_18500), as in step 10 of module M00373.
Step 15: From the product of step 6: Propanoyl-CoA <=> L-erythro-3-Methylmalyl-CoA. Reaction R00934 (R1T40_18500), as in step 9 of module M00373.
Step 16: L-erythro-3-Methylmalyl-CoA <=> 2-Methylfumaryl-CoA. Reaction R05076 (R1T40_12720), as in step 8 of module M00373.
Step 17: 2-Methylfumaryl-CoA <=> 3-Methylfumaryl-CoA. Reaction R09283. No gene is listed for this step.
Step 18: 3-Methylfumaryl-CoA <=> (3S)-Citramalyl-CoA. Reaction R09282. No gene is listed for this step.
Step 19: (3S)-Citramalyl-CoA <=> Acetyl-CoA + Pyruvate (R00237, EC 4.1.3.25). Catalysed by malyl-CoA/(S)-citramalyl-CoA lyase: R1T40_18500.

Reductive pentose phosphate cycle (Calvin cycle) (module M00165, partly present)
Step 1: CO2 + D-Ribulose 1,5-bisphosphate <=> 3-Phospho-D-glycerate. Reaction R00024. No gene is listed for this step.
Step 2: 3-Phospho-D-glycerate <=> 3-Phospho-D-glyceroyl phosphate. ATP + 3-Phospho-D-glycerate <=> ADP + 3-Phospho-D-glyceroyl phosphate (R01512, EC 2.7.2.3). Catalysed by phosphoglycerate kinase: R1T40_06455.
Step 3: 3-Phospho-D-glyceroyl phosphate <=> D-Glyceraldehyde 3-phosphate. D-Glyceraldehyde 3-phosphate + Orthophosphate + NAD+ <=> 3-Phospho-D-glyceroyl phosphate + NADH + H+ (R01061, EC 1.2.1.12). Catalysed by glyceraldehyde 3-phosphate dehydrogenase (phosphorylating): gap (R1T40_06320), R1T40_11465, gap (R1T40_20155).
Step 4: D-Glyceraldehyde 3-phosphate <=> Glycerone phosphate (R01015, EC 5.3.1.1). Catalysed by triosephosphate isomerase (TIM): tpiA (R1T40_02975).
Step 5: D-Glyceraldehyde 3-phosphate + Glycerone phosphate <=> D-Fructose 1,6-bisphosphate. D-Fructose 1,6-bisphosphate <=> Glycerone phosphate + D-Glyceraldehyde 3-phosphate (R01068, EC 4.1.2.13). Catalysed by fructose-bisphosphate aldolase, class I: R1T40_08955.
Step 6: D-Fructose 1,6-bisphosphate <=> D-Fructose 6-phosphate. D-Fructose 1,6-bisphosphate + H2O <=> D-Fructose 6-phosphate + Orthophosphate (R00762, EC 3.1.3.11). Catalysed by fructose-1,6-bisphosphatase I: R1T40_03175; fructose-1,6-bisphosphatase II / sedoheptulose-1,7-bisphosphatase: glpX (R1T40_10405).
Step 7: D-Fructose 6-phosphate + D-Glyceraldehyde 3-phosphate <=> D-Erythrose 4-phosphate + D-Xylulose 5-phosphate. Reaction R01067 (tkt), as in step 1 of module M00007.
Step 8: D-Erythrose 4-phosphate + Glycerone phosphate <=> Sedoheptulose 1,7-bisphosphate. Sedoheptulose 1,7-bisphosphate <=> Glycerone phosphate + D-Erythrose 4-phosphate (R01829, EC 4.1.2.13). Catalysed by fructose-bisphosphate aldolase, class I: R1T40_08955.
Step 9: From the product of step 7: D-Erythrose 4-phosphate + D-Fructose 6-phosphate <=> Sedoheptulose 7-phosphate + D-Glyceraldehyde 3-phosphate. Reaction R08575 (fsa), as in step 2 of module M00007.
Step 10: From the product of step 8: Sedoheptulose 1,7-bisphosphate <=> Sedoheptulose 7-phosphate. Sedoheptulose 1,7-bisphosphate + H2O <=> Sedoheptulose 7-phosphate + Orthophosphate (R01845, EC 3.1.3.11, 3.1.3.37). Catalysed by fructose-1,6-bisphosphatase II / sedoheptulose-1,7-bisphosphatase: glpX.
Step 11: Sedoheptulose 7-phosphate + D-Glyceraldehyde 3-phosphate <=> D-Ribose 5-phosphate + D-Xylulose 5-phosphate. Reaction R01641 (tkt), as in step 3 of module M00007.
Step 12: D-Ribose 5-phosphate <=> D-Ribulose 5-phosphate. Reaction R01056 (rpiA, rpiB), as in step 5 of module M00007.
Step 13: From the product of step 11: D-Xylulose 5-phosphate <=> D-Ribulose 5-phosphate. Reaction R01529 (rpe), as in step 4 of module M00007.
Step 14: D-Ribulose 5-phosphate <=> D-Ribulose 1,5-bisphosphate. Reaction R01523. No gene is listed for this step.

Methylaspartate cycle (module M00740, partly present)
Step 1: Oxaloacetate + Acetyl-CoA <=> Citrate. Citrate + CoA <=> Acetyl-CoA + H2O + Oxaloacetate (R00351, EC 2.3.3.1). Catalysed by citrate synthase: gltA (R1T40_06210).
Step 2: Citrate <=> cis-Aconitate. Citrate <=> cis-Aconitate + H2O (R01325, EC 4.2.1.3). Catalysed by aconitate hydratase 2 / 2-methylisocitrate dehydratase: R1T40_06705; aconitate hydratase A / 2-methylisocitrate dehydratase: acnA (R1T40_06845).
Step 3: cis-Aconitate <=> Isocitrate. Isocitrate <=> cis-Aconitate + H2O (R01900, EC 4.2.1.3). Catalysed by aconitate hydratase 2 / 2-methylisocitrate dehydratase: R1T40_06705; aconitate hydratase A / 2-methylisocitrate dehydratase: acnA.
Step 4: Isocitrate <=> Oxalosuccinate. Isocitrate + NADP+ <=> Oxalosuccinate + NADPH + H+ (R01899, EC 1.1.1.42). Catalysed by isocitrate dehydrogenase: R1T40_01425.
Step 5: Oxalosuccinate <=> 2-Oxoglutarate. Oxalosuccinate <=> 2-Oxoglutarate + CO2 (R00268, EC 1.1.1.42). Catalysed by isocitrate dehydrogenase: R1T40_01425.
Step 6: 2-Oxoglutarate <=> L-Glutamate. L-Glutamate + NADP+ + H2O <=> 2-Oxoglutarate + Ammonia + NADPH + H+ (R00248, EC 1.4.1.13, 1.4.1.3). Catalysed by glutamate dehydrogenase (NAD(P)+): R1T40_10325; glutamate synthase (NADPH) large chain: gltB (R1T40_17080); glutamate synthase (NADPH) small chain: R1T40_17085.
Step 7: L-Glutamate <=> L-threo-3-Methylaspartate. Reaction R00262. No gene is listed for this step.
Step 8: L-threo-3-Methylaspartate <=> Mesaconate. Reaction R03696. No gene is listed for this step.
Step 9: Mesaconate <=> 2-Methylfumaryl-CoA. Reaction R10904. No gene is listed for this step.
Step 10: 2-Methylfumaryl-CoA <=> L-erythro-3-Methylmalyl-CoA. Reaction R05076 (R1T40_12720), as in step 8 of module M00373.
Step 11: L-erythro-3-Methylmalyl-CoA <=> Glyoxylate. Reaction R00934 (R1T40_18500), as in step 9 of module M00373.
Step 12: Glyoxylate + Acetyl-CoA <=> L-Malyl-CoA. Reaction R00473 (R1T40_18500), as in step 10 of module M00373.
Step 13: L-Malyl-CoA <=> (S)-Malate. Reaction R10612 (R1T40_12735), as in step 11 of module M00373.
Step 14: (S)-Malate <=> Oxaloacetate. (S)-Malate + NAD+ <=> Oxaloacetate + NADH + H+ (R00342, EC 1.1.1.37). Catalysed by malate dehydrogenase: mdh (R1T40_12745).

Pentose phosphate pathway (Pentose phosphate cycle) (module M00004, partly present)
Step 1: beta-D-Glucose 6-phosphate <=> D-Glucono-1,5-lactone 6-phosphate. Reaction R02736 (zwf), as in step 1 of module M00008. Alternatively: beta-D-Glucose 6-phosphate + NAD+ <=> D-Glucono-1,5-lactone 6-phosphate + NADH + H+ (R10907, EC 1.1.1.363). Catalysed by glucose-6-phosphate 1-dehydrogenase: zwf.
Step 2: D-Glucono-1,5-lactone 6-phosphate <=> 6-Phospho-D-gluconate. Reaction R02035 (pgl), as in step 2 of module M00008.
Step 3: 6-Phospho-D-gluconate <=> D-Ribulose 5-phosphate. Reaction R01528 or R10221. No gene is listed for this step.
Step 4: D-Ribulose 5-phosphate <=> D-Xylulose 5-phosphate. Reaction R01529 (rpe), as in step 4 of module M00007.
Step 5: From the product of step 3: D-Ribulose 5-phosphate <=> D-Ribose 5-phosphate. Reaction R01056 (rpiA, rpiB), as in step 5 of module M00007.
Step 6: D-Ribose 5-phosphate + D-Xylulose 5-phosphate <=> Sedoheptulose 7-phosphate + D-Glyceraldehyde 3-phosphate. Reaction R01641 (tkt), as in step 3 of module M00007.
Step 7: Sedoheptulose 7-phosphate + D-Glyceraldehyde 3-phosphate <=> D-Erythrose 4-phosphate + D-Fructose 6-phosphate. Reaction R08575 (fsa), as in step 2 of module M00007.
Step 8: D-Erythrose 4-phosphate + D-Xylulose 5-phosphate <=> D-Fructose 6-phosphate + D-Glyceraldehyde 3-phosphate. Reaction R01067 (tkt), as in step 1 of module M00007.
Step 9: D-Fructose 6-phosphate <=> alpha-D-Glucose 6-phosphate. alpha-D-Glucose 6-phosphate <=> D-Fructose 6-phosphate (R13199, EC 5.3.1.9). Catalysed by glucose-6-phosphate isomerase: pgi (R1T40_19950).
Step 10: alpha-D-Glucose 6-phosphate <=> beta-D-Glucose 6-phosphate (R02739, EC 5.3.1.9). Catalysed by glucose-6-phosphate isomerase: pgi.

Reductive citrate cycle (Arnon-Buchanan cycle) (module M00173, partly present)
Step 1: Acetyl-CoA <=> Pyruvate. Reaction R01196 or R10866. No gene is listed for this step.
Step 2: Pyruvate <=> Phosphoenolpyruvate. Reaction R00206 (R1T40_11005), as in step 2 of module M00169.
Step 3: Phosphoenolpyruvate <=> Oxaloacetate. Reaction R00345. No gene is listed for this step.
* Alternative to steps 2-3: Pyruvate <=> Oxaloacetate. ATP + Pyruvate + HCO3- <=> ADP + Orthophosphate + Oxaloacetate (R00344, EC 6.4.1.1). Catalysed by pyruvate carboxylase: R1T40_02120.
Step 4: Oxaloacetate <=> (S)-Malate. Reaction R00342 (mdh), as in step 14 of module M00740.
Step 5: (S)-Malate <=> Fumarate. Reaction R01082 (fumC), as in step 12 of module M00376.
Step 6: Fumarate <=> Succinate. Reaction R02164 (sdhA, R1T40_12690, sdhC, R1T40_12705), as in step 11 of module M00376.
Step 7: Succinate <=> Succinyl-CoA. ATP + Succinate + CoA <=> ADP + Orthophosphate + Succinyl-CoA (R00405, EC 6.2.1.5). Catalysed by succinyl-CoA synthetase alpha subunit: sucD (R1T40_12765); succinyl-CoA synthetase beta subunit: sucC (R1T40_12755).
Step 8: Succinyl-CoA <=> 2-Oxoglutarate. Reaction R01197. No gene is listed for this step.
Step 9: 2-Oxoglutarate <=> Isocitrate. Isocitrate + NADP+ <=> 2-Oxoglutarate + CO2 + NADPH + H+ (R00267, EC 1.1.1.42). Catalysed by isocitrate dehydrogenase: R1T40_01425.
Step 10: Isocitrate <=> cis-Aconitate. Reaction R01900 (R1T40_06705, acnA), as in step 3 of module M00740.
Step 11: cis-Aconitate <=> Citrate. Reaction R01325 (R1T40_06705, acnA), as in step 2 of module M00740.
Step 12: Citrate <=> (3S)-Citryl-CoA. Reaction R01322. No gene is listed for this step.
Step 13: (3S)-Citryl-CoA <=> Oxaloacetate + Acetyl-CoA. Reaction R00354. No gene is listed for this step.

Phenylacetate degradation, phenylaxetate => acetyl-CoA/succinyl-CoA (module M00878, partly present)
Step 1: Phenylacetic acid <=> Phenylacetyl-CoA. ATP + Phenylacetic acid + CoA <=> AMP + Diphosphate + Phenylacetyl-CoA (R02539, EC 6.2.1.30). Catalysed by phenylacetate-CoA ligase: paaK (R1T40_20290).
Step 2: Phenylacetyl-CoA <=> 2-(1,2-Epoxy-1,2-dihydrophenyl)acetyl-CoA. Phenylacetyl-CoA + Oxygen + NADPH + H+ <=> 2-(1,2-Epoxy-1,2-dihydrophenyl)acetyl-CoA + H2O + NADP+ (R09838, EC 1.14.13.149). Catalysed by ring-1,2-phenylacetyl-CoA epoxidase subunit PaaA: paaA (R1T40_12540); ring-1,2-phenylacetyl-CoA epoxidase subunit PaaB: paaB (R1T40_12550); ring-1,2-phenylacetyl-CoA epoxidase subunit PaaC: paaC (R1T40_12555); ring-1,2-phenylacetyl-CoA epoxidase subunit PaaD: paaD (R1T40_12560); ring-1,2-phenylacetyl-CoA epoxidase subunit PaaE: R1T40_12565.
Step 3: 2-(1,2-Epoxy-1,2-dihydrophenyl)acetyl-CoA <=> 2-Oxepin-2(3H)-ylideneacetyl-CoA (R09837, EC 5.3.3.18). Catalysed by 2-(1,2-epoxy-1,2-dihydrophenyl)acetyl-CoA isomerase: R1T40_06220, paaG (R1T40_20280).
Step 4: 2-Oxepin-2(3H)-ylideneacetyl-CoA <=> 3-Oxo-5,6-dehydrosuberyl-CoA semialdehyde. 2-Oxepin-2(3H)-ylideneacetyl-CoA + H2O <=> 3-Oxo-5,6-dehydrosuberyl-CoA semialdehyde (R09836, EC 3.3.2.12). Catalysed by oxepin-CoA hydrolase / 3-oxo-5,6-dehydrosuberyl-CoA semialdehyde dehydrogenase: paaZ (R1T40_20275).
Step 5: 3-Oxo-5,6-dehydrosuberyl-CoA semialdehyde <=> 3-Oxo-5,6-dehydrosuberyl-CoA. 3-Oxo-5,6-dehydrosuberyl-CoA semialdehyde + NADP+ + H2O <=> 3-Oxo-5,6-dehydrosuberyl-CoA + NADPH + H+ (R09820, EC 1.2.1.91). Catalysed by oxepin-CoA hydrolase / 3-oxo-5,6-dehydrosuberyl-CoA semialdehyde dehydrogenase: paaZ.
Step 6: 3-Oxo-5,6-dehydrosuberyl-CoA <=> 5-Carboxy-2-pentenoyl-CoA. 3-Oxo-5,6-dehydrosuberyl-CoA + CoA <=> 5-Carboxy-2-pentenoyl-CoA + Acetyl-CoA (R09839, EC 2.3.1.223). Catalysed by 2-(1,2-epoxy-1,2-dihydrophenyl)acetyl-CoA isomerase: R1T40_06220, paaG.
Step 7: 5-Carboxy-2-pentenoyl-CoA <=> (3S)-3-Hydroxyadipyl-CoA. 5-Carboxy-2-pentenoyl-CoA + H2O <=> (3S)-3-Hydroxyadipyl-CoA (R06942, EC 4.2.1.17). Catalysed by 3-hydroxyacyl-CoA dehydrogenase / enoyl-CoA hydratase / 3-hydroxybutyryl-CoA epimerase: R1T40_07460.
Step 8: (3S)-3-Hydroxyadipyl-CoA <=> 3-Oxoadipyl-CoA. (3S)-3-Hydroxyadipyl-CoA + NAD+ <=> 3-Oxoadipyl-CoA + NADH + H+ (R06941, EC 1.1.1.157, 1.1.1.35). Catalysed by 3-hydroxybutyryl-CoA dehydrogenase: R1T40_19160; 3-hydroxyacyl-CoA dehydrogenase / enoyl-CoA hydratase / 3-hydroxybutyryl-CoA epimerase: R1T40_07460.
Step 9: 3-Oxoadipyl-CoA <=> Succinyl-CoA. Succinyl-CoA + Acetyl-CoA <=> CoA + 3-Oxoadipyl-CoA (R00829, EC 2.3.1.16). Catalysed by acetyl-CoA acyltransferase: R1T40_19800.

Formaldehyde assimilation, serine pathway (module M00346, partly present)
Step 1: Glycine <=> L-Serine. 5,10-Methylenetetrahydrofolate + Glycine + H2O <=> Tetrahydrofolate + L-Serine (R00945, EC 2.1.2.1). Catalysed by glycine hydroxymethyltransferase: glyA (R1T40_07545).
Step 2: L-Serine <=> Hydroxypyruvate. L-Serine + Glyoxylate <=> Hydroxypyruvate + Glycine (R00588, EC 2.6.1.45). Catalysed by alanine-glyoxylate transaminase / serine-glyoxylate transaminase / serine-pyruvate transaminase: R1T40_08980.
Step 3: Hydroxypyruvate <=> D-Glycerate. D-Glycerate + NAD+ <=> Hydroxypyruvate + NADH + H+ (R01388, EC 1.1.1.26, 1.1.1.81). Catalysed by glyoxylate reductase: R1T40_01440; glyoxylate/hydroxypyruvate reductase: R1T40_11445, R1T40_20425.
Step 4: D-Glycerate <=> 2-Phospho-D-glycerate. D-Glycerate + ATP <=> 2-Phospho-D-glycerate + ADP (R08572, EC 2.7.1.165). Catalysed by glycerate 2-kinase: R1T40_17615.
Step 5: 2-Phospho-D-glycerate <=> Phosphoenolpyruvate. 2-Phospho-D-glycerate <=> Phosphoenolpyruvate + H2O (R00658, EC 4.2.1.11). Catalysed by enolase 1/2/3: eno (R1T40_04200).
Step 6: Phosphoenolpyruvate <=> Oxaloacetate. Reaction R00345. No gene is listed for this step.
Step 7: Oxaloacetate <=> (S)-Malate. Reaction R00342 (mdh), as in step 14 of module M00740.
Step 8: (S)-Malate <=> L-Malyl-CoA. Reaction R01256. No gene is listed for this step.
Step 9: L-Malyl-CoA <=> Glyoxylate. Reaction R00473 (R1T40_18500), as in step 10 of module M00373.
Step 10: Glyoxylate <=> Glycine. Reaction R00588 (R1T40_08980), as in step 2 of module M00346.

Galacturonate degradation, bacteria, galacturonate => pyruvate + glyceraldehyde-3P (module M00631, partly present)
Step 1: D-Galacturonate <=> D-Tagaturonate (R01983, EC 5.3.1.12). Catalysed by glucuronate isomerase: uxaC (R1T40_01060).
Step 2: D-Tagaturonate <=> D-Altronate. D-Altronate + NAD+ <=> D-Tagaturonate + NADH + H+ (R02555, EC 1.1.1.58). Catalysed by tagaturonate reductase: R1T40_01160.
Step 3: D-Altronate <=> 2-Dehydro-3-deoxy-D-gluconate. Reaction R01540. No gene is listed for this step.
Step 4: 2-Dehydro-3-deoxy-D-gluconate <=> 2-Dehydro-3-deoxy-6-phospho-D-gluconate. ATP + 2-Dehydro-3-deoxy-D-gluconate <=> ADP + 2-Dehydro-3-deoxy-6-phospho-D-gluconate (R01541, EC 2.7.1.45). Catalysed by 2-dehydro-3-deoxygluconokinase: R1T40_01065, R1T40_01210, R1T40_14720.
Step 5: 2-Dehydro-3-deoxy-6-phospho-D-gluconate <=> Pyruvate + D-Glyceraldehyde 3-phosphate. Reaction R05605 (eda), as in step 4 of module M00008.

Denitrification, nitrate => nitrogen (module M00529, partly present)
Step 1: Nitrate <=> Nitrite. Reaction R00798. No gene is listed for this step.
Step 2: Nitrite <=> Nitric oxide. Nitric oxide + H2O + Ferricytochrome c <=> Nitrite + Ferrocytochrome c + H+ (R00783, EC 1.7.2.1). Catalysed by nitrite reductase (NO-forming): nirK (R1T40_18150). Alternatively: Nitric oxide + H2O + Oxidized azurin <=> Nitrite + Reduced azurin + H+ (R00785, EC 1.7.2.1). Catalysed by nitrite reductase (NO-forming): nirK.
Step 3: Nitric oxide <=> Nitrous oxide. 2 Nitric oxide + 2 Ferrocytochrome c + 2 H+ <=> Nitrous oxide + 2 Ferricytochrome c + H2O (R00294, EC 1.7.2.5). Catalysed by nitric oxide reductase subunit C: R1T40_18120; nitric oxide reductase subunit B: R1T40_18115.
Step 4: Nitrous oxide <=> Nitrogen. Reaction R02804. No gene is listed for this step.

Ectoine degradation, ectoine => aspartate (module M00919, partly present)
Step 1: Ectoine <=> N(alpha)-Acetyl-L-2,4-diaminobutyrate. Reaction R09800. No gene is listed for this step.
Step 2: N(alpha)-Acetyl-L-2,4-diaminobutyrate <=> L-2,4-Diaminobutanoate. N(alpha)-Acetyl-L-2,4-diaminobutyrate + H2O <=> L-2,4-Diaminobutanoate + Acetate (R09801, EC 3.5.1.125). Catalysed by N2-acetyl-L-2,4-diaminobutanoate deacetylase: doeB (R1T40_11905).
Step 3: L-2,4-Diaminobutanoate <=> L-Aspartate 4-semialdehyde. Reaction R06977 (ectB, R1T40_11890), as in step 3 of module M00033.
Step 4: L-Aspartate 4-semialdehyde <=> L-Aspartate. L-Aspartate 4-semialdehyde + NAD+ + H2O <=> L-Aspartate + NADH + H+ (R09805, EC 1.2.1.-). Catalysed by aspartate-semialdehyde dehydrogenase: R1T40_11895.

Dimethylsulfoniopropionate (DMSP) degradation, demethylation pathway, DMSP => methanethiol (module M00990, partly present)
Step 1: S,S-Dimethyl-beta-propiothetin <=> 3-(Methylthio)propanoate. S,S-Dimethyl-beta-propiothetin + Tetrahydrofolate <=> 3-(Methylthio)propanoate + 5-Methyltetrahydrofolate (R10333, EC 2.1.1.269). Catalysed by dimethylsulfoniopropionate demethylase: R1T40_04730.
Step 2: 3-(Methylthio)propanoate <=> 3-(Methylthio)propanoyl-CoA. ATP + 3-(Methylthio)propanoate + CoA <=> AMP + Diphosphate + 3-(Methylthio)propanoyl-CoA (R10820, EC 6.2.1.44). Catalysed by 3-(methylthio)propionyl---CoA ligase: R1T40_03690, R1T40_07480, R1T40_15905.
Step 3: 3-(Methylthio)propanoyl-CoA <=> 3-(Methylthio)acryloyl-CoA. 3-(Methylthio)propanoyl-CoA + Acceptor <=> 3-(Methylthio)acryloyl-CoA + Reduced acceptor (R11130, EC 1.3.99.41). Catalysed by 3-(methylsulfanyl)propanoyl-CoA dehydrogenase: R1T40_07430, R1T40_13010.
Step 4: 3-(Methylthio)acryloyl-CoA <=> Methanethiol + Acetaldehyde. Reaction R10936. No gene is listed for this step.

Further reactions
* Crotonoyl-CoA <=> (S)-3-Hydroxybutanoyl-CoA. (S)-3-Hydroxybutanoyl-CoA <=> Crotonoyl-CoA + H2O (R03026, EC 4.2.1.17). Catalysed by 3-hydroxyacyl-CoA dehydrogenase / enoyl-CoA hydratase / 3-hydroxybutyryl-CoA epimerase: R1T40_07460.
* (S)-3-Hydroxybutanoyl-CoA <=> Acetoacetyl-CoA. (S)-3-Hydroxybutanoyl-CoA + NAD+ <=> Acetoacetyl-CoA + NADH + H+ (R01975, EC 1.1.1.35). Catalysed by 3-hydroxyacyl-CoA dehydrogenase / enoyl-CoA hydratase / 3-hydroxybutyryl-CoA epimerase: R1T40_07460; 3-hydroxyacyl-CoA dehydrogenase: R1T40_19795.
* 2-Hydroxymuconate <=> gamma-Oxalocrotonate (R03966, EC 5.3.2.6). Catalysed by 4-oxalocrotonate tautomerase: R1T40_01235, R1T40_03320, R1T40_13945.
* 2-Hydroxy-5-methyl-cis,cis-muconate <=> 2-Oxo-5-methyl-cis-muconate (R05389, EC 5.3.2.6). Catalysed by 4-oxalocrotonate tautomerase: R1T40_01235, R1T40_03320, R1T40_13945.
* 5-Oxopentanoate <=> Glutarate. 5-Oxopentanoate + NAD+ + H2O <=> Glutarate + NADH + H+ (R02401, EC 1.2.1.20). Catalysed by succinate-semialdehyde dehydrogenase / glutarate-semialdehyde dehydrogenase: R1T40_01625, R1T40_13755, R1T40_19660, R1T40_21715.
* (S)-2-Hydroxyglutarate <=> 2-Oxoglutarate. (S)-2-Hydroxyglutarate + Quinone <=> 2-Oxoglutarate + Hydroquinone (R12217, EC 1.1.5.13). Catalysed by (S)-2-hydroxyglutarate dehydrogenase: lhgO (R1T40_21915).
* Glutarate <=> Glutaryl-CoA. Glutarate + Succinyl-CoA <=> Glutaryl-CoA + Succinate (R13035, EC 2.8.3.-). Catalysed by glutaryl-CoA transferase: R1T40_20010.
* Glutaryl-CoA <=> Crotonoyl-CoA. Glutaryl-CoA + Electron-transferring flavoprotein <=> Crotonoyl-CoA + Reduced electron-transferring flavoprotein + CO2 (R02488, EC 1.3.8.6). Catalysed by glutaryl-CoA dehydrogenase: R1T40_05690.
* D-Lysine <=> 6-Amino-2-oxohexanoate (R13034). Catalysed by D-lysine oxidase: R1T40_01930.
* L-Pipecolate <=> (S)-2,3,4,5-Tetrahydropyridine-2-carboxylate. (S)-2,3,4,5-Tetrahydropyridine-2-carboxylate <=> L-Pipecolate (R08414). Catalysed by L-pipecolate oxidase: R1T40_09665.
* L-2-Aminoadipate 6-semialdehyde <=> L-2-Aminoadipate (R13037). Catalysed by L-aminoadipate-semialdehyde dehydrogenase: R1T40_15540.
* trans-Cinnamate <=> cis-3-(3-Carboxyethenyl)-3,5-cyclohexadiene-1,2-diol. trans-Cinnamate + Oxygen + NADH + H+ <=> cis-3-(3-Carboxyethenyl)-3,5-cyclohexadiene-1,2-diol + NAD+ (R06783, EC 1.14.12.19). Catalysed by 3-phenylpropionate/trans-cinnamate dioxygenase ferredoxin reductase component: R1T40_13645.
* trans-3-Hydroxycinnamate <=> trans-2,3-Dihydroxycinnamate. trans-3-Hydroxycinnamate + Oxygen + NADH + H+ <=> trans-2,3-Dihydroxycinnamate + H2O + NAD+ (R06787, EC 1.14.13.127). Catalysed by 3-(3-hydroxy-phenyl)propionate hydroxylase: R1T40_18740.
* Acetate <=> Acetyl phosphate. ATP + Acetate <=> ADP + Acetyl phosphate (R00315, EC 2.7.2.1). Catalysed by acetate kinase: R1T40_13445.
* Acetate <=> Acetyl-CoA. ATP + Acetate + CoA <=> AMP + Diphosphate + Acetyl-CoA (R00235, EC 6.2.1.1). Catalysed by acetyl-CoA synthetase: R1T40_02515, acs (R1T40_07085).
* Formate + Tetrahydrofolate <=> 10-Formyltetrahydrofolate. Tetrahydrofolate + Formate + ATP <=> ADP + Orthophosphate + 10-Formyltetrahydrofolate (R00943, EC 6.3.4.3). Catalysed by formate--tetrahydrofolate ligase: R1T40_11270.
* 10-Formyltetrahydrofolate <=> 5,10-Methenyltetrahydrofolate. 5,10-Methenyltetrahydrofolate + H2O <=> 10-Formyltetrahydrofolate + H+ (R01655, EC 3.5.4.9). Catalysed by methylenetetrahydrofolate dehydrogenase (NADP+) / methenyltetrahydrofolate cyclohydrolase: folD (R1T40_11260).
* 5,10-Methenyltetrahydrofolate <=> 5,10-Methylenetetrahydrofolate. 5,10-Methylenetetrahydrofolate + NADP+ <=> 5,10-Methenyltetrahydrofolate + NADPH (R01220, EC 1.5.1.5). Catalysed by methylenetetrahydrofolate dehydrogenase (NADP+) / methenyltetrahydrofolate cyclohydrolase: folD.
* 5,10-Methylenetetrahydrofolate <=> 5-Methyltetrahydrofolate. 5-Methyltetrahydrofolate + NAD+ <=> 5,10-Methylenetetrahydrofolate + NADH + H+ (R07168, EC 1.5.1.54). Catalysed by methylenetetrahydrofolate reductase (NADH): R1T40_05940, metF (R1T40_07645).
* Maleic acid <=> Fumarate (R01087, EC 5.2.1.1). Catalysed by maleate isomerase: R1T40_17825.
* (2R)-3-Sulfolactate <=> 3-Sulfopyruvate. (2R)-3-Sulfolactate + NAD+ <=> 3-Sulfopyruvate + NADH + H+ (R07136, EC 1.1.1.37). Catalysed by malate dehydrogenase: mdh.
* D-Galactonate <=> 2-Dehydro-3-deoxy-D-galactonate. D-Galactonate <=> 2-Dehydro-3-deoxy-D-galactonate + H2O (R03033, EC 4.2.1.6). Catalysed by galactonate dehydratase: R1T40_12275.
* 2-Hydroxy-5-carboxymethylmuconate semialdehyde <=> 5-Carboxymethyl-2-hydroxymuconate. 2-Hydroxy-5-carboxymethylmuconate semialdehyde + NAD+ + H2O <=> 5-Carboxymethyl-2-hydroxymuconate + NADH + H+ (R04418, EC 1.2.1.60). Catalysed by 5-carboxymethyl-2-hydroxymuconic-semialdehyde dehydrogenase: hpaE (R1T40_17600).
* 5-Carboxymethyl-2-hydroxymuconate <=> 5-Carboxy-2-oxohept-3-enedioate (R04379, EC 5.3.3.10). Catalysed by 5-carboxymethyl-2-hydroxymuconate isomerase: R1T40_17605.
* Trimethylamine <=> 2-(Methylthio)ethanesulfonate. Trimethylamine + Coenzyme M <=> 2-(Methylthio)ethanesulfonate + Dimethylamine (R09124, EC 2.1.1.250). Catalysed by trimethylamine---corrinoid protein Co-methyltransferase: R1T40_01405, R1T40_05110, R1T40_10445, R1T40_16020.
* S,S-Dimethyl-beta-propiothetin <=> Dimethyl sulfide + Acrylic acid (R02574, EC 4.4.1.3). Catalysed by dimethylpropiothetin dethiomethylase: dddP (R1T40_06800).
* 3-Oxopropanoate <=> Acetyl-CoA. 3-Oxopropanoate + CoA + NAD+ <=> Acetyl-CoA + CO2 + NADH + H+ (R00705, EC 1.2.1.18, 1.2.1.27). Catalysed by malonate-semialdehyde dehydrogenase (acetylating) / methylmalonate-semialdehyde dehydrogenase: R1T40_06345.
* 3-Oxopropanoate <=> Acetyl-CoA. 3-Oxopropanoate + CoA + NADP+ <=> Acetyl-CoA + CO2 + NADPH + H+ (R00706, EC 1.2.1.18). Catalysed by malonate-semialdehyde dehydrogenase (acetylating) / methylmalonate-semialdehyde dehydrogenase: R1T40_06345.
* Oxaloacetate <=> Phosphoenolpyruvate. ATP + Oxaloacetate <=> ADP + Phosphoenolpyruvate + CO2 (R00341, EC 4.1.1.49). Catalysed by phosphoenolpyruvate carboxykinase (ATP): R1T40_19120.
* Sulfate <=> Adenylyl sulfate. ATP + Sulfate <=> Diphosphate + Adenylyl sulfate (R00529, EC 2.7.7.4). Catalysed by sulfate adenylyltransferase: R1T40_09395.
* 3'-Phosphoadenylyl sulfate <=> Sulfite. Thioredoxin + 3'-Phosphoadenylyl sulfate <=> Thioredoxin disulfide + Sulfite + Adenosine 3',5'-bisphosphate (R02021, EC 1.8.4.8). Catalysed by phosphoadenosine phosphosulfate reductase: R1T40_02910.
* Sulfite <=> Hydrogen sulfide. Hydrogen sulfide + 3 NADP+ + 3 H2O <=> Sulfite + 3 NADPH + 3 H+ (R00858, EC 1.8.1.2). Catalysed by sulfite reductase (NADPH) hemoprotein beta-component: R1T40_02915.
